AGORA2 Enterococcus faecalis B4411: Glycine, serine, alanine, and threonine metabolism
Organism: Enterococcus faecalis B4411
10 reactions and 8 genes.

1. aspartate kinase, irreversible (ASPKi)
   L-aspartate + ATP => 4-Phospho-L-aspartate + ADP  (cytosol)
   Genes: 1157406.3.682.peg

2. aspartate-semialdehyde dehydrogenase (ASAD), EC 1.2.1.11
   L-Aspartate 4-semialdehyde + NADP+ + phosphate <=> 4-Phospho-L-aspartate + H+ + NADPH  (cytosol)
   Genes: 1157406.3.1537_2.peg

3. glycine cleavage complex (GCCb), EC 2.1.2.10
   S-Aminomethyldihydrolipoylprotein + 5,6,7,8-Tetrahydrofolate => Dihydrolipolprotein + 5,10-Methylenetetrahydrofolate + Ammonium  (cytosol)
   Genes: unknown gene and SQI_RS17635

4. glycine-cleavage complex (GCCc), EC 1.8.1.4
   Dihydrolipolprotein + NAD+ => H+ + Lipoylprotein + NADH  (cytosol)
   Genes: (SQI_RS17635 and unknown gene) or (SQI_RS17635 and unknown genes

5. Glycine Hydroxymethyltransferase, Reversible (GHMT2r), EC 2.1.2.1
   L-serine + 5,6,7,8-Tetrahydrofolate <=> Glycine + H2O + 5,10-Methylenetetrahydrofolate  (cytosol)
   Genes: 1157406.3.2745.peg

6. homoserine dehydrogenase (NADH) (HSDx), EC 1.1.1.3
   L-homoserine + NAD+ <=> L-Aspartate 4-semialdehyde + H+ + NADH  (cytosol)
   Genes: 1157406.3.2656.peg

7. homoserine dehydrogenase (NADPH) (HSDy), EC 1.1.1.3
   L-homoserine + NADP+ <=> L-Aspartate 4-semialdehyde + H+ + NADPH  (cytosol)
   Genes: 1157406.3.2656.peg

8. homoserine kinase (HSK), EC 2.7.1.39
   ATP + L-homoserine => ADP + H+ + O-phosphonato-L-homoserine(2-)  (cytosol)
   Genes: 1157406.3.2654_6.peg

9. Threonine Synthase (THRS), EC 4.2.3.1
   H2O + O-phosphonato-L-homoserine(2-) => phosphate + L-threonine  (cytosol)
   Genes: 1157406.3.2655.peg

10. serine-pyruvate aminotransferase (SPTc), EC 2.6.1.51
   Pyruvate + L-serine <=> L-alanine + 3-hydroxypyruvate  (cytosol)
   Genes: SQI_RS04365 and SQI_RS04365

Genes: 1157406.3.1537_2.peg, 1157406.3.682.peg, SQI_RS17635, 1157406.3.2745.peg, 1157406.3.2656.peg, 1157406.3.2654_6.peg, SQI_RS04365, 1157406.3.2655.peg